ecoli_k12 (kshitijtandon/fisabio-gapseq-workshop): Entner-Doudoroff shunt
Organism: an organism or community that the file does not name
5 reactions and 3 genes.

reaction | equation | compartment | EC | gene rule | PMID
6-Phospho-D-gluconate hydro-lyase(2-dehydro-3-deoxy-6-phospho-D-gluconate-forming) | 6-Phospho-D-gluconate → H2O + 2-Keto-3-deoxy-6-phosphogluconate | cytosol | 4.2.1.12 | NP_416365.1 | -
2-dehydro-3-deoxy-D-gluconate-6-phosphate D-glyceraldehyde-3-phosphate-lyase | 2-Keto-3-deoxy-6-phosphogluconate ⇌ Pyruvate + Glyceraldehyde3-phosphate | cytosol | 4.1.2.55, 4.1.2.14 | NP_416364.1 | -
2-dehydro-3-deoxy-D-galactonate-6-phosphate D-glyceraldehyde-3-phosphate-lyase (pyruvate-forming) | 2-Dehydro-3-deoxy-D-galactonate 6-phosphate ⇌ Pyruvate + Glyceraldehyde3-phosphate | cytosol | 4.1.2.55, 4.1.2.21 | NP_416364.1 or YP_026238.1 | -
D-4-Hydroxy-2-oxoglutarate glyoxylate-lyase | (2R)-2-hydroxy-4-oxopentanedioate ⇌ Pyruvate + Glyoxalate | cytosol | 4.1.2.55, 4.1.2.14 | NP_416364.1 | -
6-Phospho-D-gluconate hydro-lyase(2-dehydro-3-deoxy-6-phospho-D-gluconate-forming) | 6-Phospho-D-gluconate → H2O + 2-Dehydro-3-deoxy-D-galactonate 6-phosphate | cytosol | 4.2.1.12 | NP_416365.1 | -

Genes: NP_416364.1, YP_026238.1, NP_416365.1